lane122s000545_shovill (franciscozorrilla/soil_auxo), a genome-scale metabolic model of an organism or community that the file does not name: subsystems with one or two reactions
The model file names no subsystems; reactions are grouped by the subsystem or pathway that their identifiers have in BiGG, VMH, KEGG or MetaCyc, so a group may be only a fragment of its pathway.

1. 2 succinyl 6 hydroxy 2 4 cyclohexadiene 1 carboxylate synthase, EC 2.2.1.9, 2.5.1.64, 4.1.1.71, 4.1.3.-, 4.2.99.20
   2-Oxoglutarate + H+ + Isochorismate <-> 2-Succinyl-6-hydroxy-2,4-cyclohexadiene-1-carboxylate + CO2 + Pyruvate  (cytosol)
   Genes: contig00001_17
Subsystem: Ubiquinone and other terpenoid-quinone biosynthesis

1. 3 Hydroxyacyl ACPCoA Transacylase
   (R)-3-Hydroxyoctanoyl-[acyl-carrier protein] + CoA <-> Acyl carrier protein + (R)-Hydroxyoctanoyl-CoA  (cytosol)
2. 3 hydroxyacyl Coa dehydratase   3R  3 hydroxyoctanoyl CoA
   (R)-Hydroxyoctanoyl-CoA <-> H2O + Trans-Oct-2-enoyl-CoA  (cytosol)
Subsystem: PHAs Metabolism

1. 3-oxoadipyl-CoA thiolase, EC 2.3.1.16, 2.3.1.174
   CoA + 3-Oxoadipyl-CoA -> Acetyl-CoA + Succinyl-CoA  (cytosol)
Subsystem: Benzoate degradation

1. 4-Aminobutyraldehyde:NAD+ oxidoreductase, EC 1.2.1.3
   4-Aminobutanal + H2O + NADP+ <-> 4-Aminobutanoate + 2 H+ + NADPH  (cytosol)
Subsystem: Urea cycle and metabolism of amino groups

1. Acetolactate decarboxylase, EC 4.1.1.5
   (S)-2-Acetolactate + H+ -> R Acetoin + CO2  (cytosol)
   Genes: contig00002_522
2. Gluconokinase
   ATP + D-Gluconate -> 6-Phospho-D-gluconate + ADP + H+  (cytosol)
Subsystem: Carbohydrate Metabolism

1. Acetoin dehydrogenase
   R Acetoin + CoA + NAD+ -> Acetaldehyde + Acetyl-CoA + H+ + NADH  (cytosol)
   Genes: (contig00001_125 and contig00001_126 and contig00001_127) or (contig00005_65 and contig00005_66 and contig00005_67 and contig00005_68)
Subsystem: Alternate Carbon, Butanediol Metabolism

1. Acylphosphatase (2), EC 3.6.1.7
   Acetyl phosphate + H2O -> Acetate + H+ + Phosphate  (cytosol)
   Genes: contig00005_108
Subsystem: Pyruvate Met

1. Adenosylcobinamide-phosphate synthase, EC 6.3.1.10
   Adenosyl-cobyric acid + D-1-Aminopropan-2-ol O-phosphate + ATP -> Adenosyl cobinamide phosphate + ADP + H+ + Phosphate  (cytosol)
2. Phosphopantothenate-cysteine ligase, EC 6.3.2.5
   D-4'-Phosphopantothenate + CTP + L-Cysteine -> N-((R)-4-Phosphopantothenoyl)-L-cysteine + CDP + H+ + Phosphate  (cytosol)
   Genes: contig00003_714
Subsystem: Vitamins and Cofactor Biosynthesis

1. MNXR85327, EC 3.5.1.90
   Adenosyl cobinamide + H2O <-> Adenosyl-cobyric acid + 1-Aminopropan-2-ol  (cytosol)
Subsystem: Vitamins & Cofactor Biosynthesis

1. ADPglucose diphosphatase, EC 3.6.1.13, 3.6.1.21, 3.6.1.9
   ADPglucose + H2O -> AMP + D-Glucose 1-phosphate + 2 H+  (cytosol)
2. Sulfate adenylyltransferase, EC 2.7.7.4
   ATP + H+ + Sulfate -> Adenosine 5'-phosphosulfate + Diphosphate  (cytosol)
   Genes: contig00003_703
Subsystem: Nucleotides

1. Phosphoribosylaminoimidazole carboxylase  ATP dependent
   5-amino-1-(5-phospho-D-ribosyl)imidazole + ATP + CO2 + H2O -> 5-amino-1-(5-phospho-D-ribosyl)imidazole-4-carboxylate + ADP + 2 H+ + Phosphate  (cytosol)
   Genes: contig00005_221 and contig00005_222
Subsystem: Purine metabolism (De novo)

1. Alcohol dehydrogenase Propanal, EC 1.1.1.1, 1.1.1.2, 1.1.1.202, 1.1.1.21, 1.1.1.51
   H+ + NADH + Propanal <-> NAD+ + 1-Propanol  (cytosol)
2. Methylmalonate-semialdehyde dehydrogenase (propanol), EC 1.2.1.87
   CoA + NAD+ + Propanal -> H+ + NADH + Propanoyl-CoA  (cytosol)
   Genes: contig00002_890
Subsystem: 1 2 Propanediol Catabolism

1. Aldehyde dehydrogenase  formaldehyde  NAD, EC 1.2.1.46
   Formaldehyde + H2O + NAD+ -> Formate + 2 H+ + NADH  (cytosol)
   Genes: contig00001_1070 or contig00002_806 or contig00002_900 or contig00002_937
2. Nitronate Monooxygenase
   Ethanolamine + Reduced FMN + O2 -> Acetaldehyde + FMN C17H19N4O9P + Nitrite + 6 H+  (cytosol)
Subsystem: Redox Metabolism

1. ALDH_1
   H2O + (S)-Methylmalonate semialdehyde + NAD+ <-> 2 H+ + Methylmalonate + NADH  (cytosol)
Subsystem: Lysine degradation

1. L-arginine transport via ABC system, EC 3.6.3.21
   L-Arginine [extracellular space] + ATP [cytosol] + H2O [cytosol] -> ADP [cytosol] + L-Arginine [cytosol] + H+ [cytosol] + Phosphate [cytosol]
   Genes: contig00001_778 and contig00001_779 and contig00001_780
2. L-threonine transport via ABC system
   ATP [cytosol] + H2O [cytosol] + L-Threonine [extracellular space] -> ADP [cytosol] + H+ [cytosol] + Phosphate [cytosol] + L-Threonine [cytosol]
   Genes: contig00002_63
Subsystem: ATP-driven transport

1. Arsenate reductase (thioredoxin), EC 1.20.4.1, 1.20.4.4
   Arsenate + Reduced thioredoxin + 2 H+ -> Arsenite + H2O + Oxidized thioredoxin  (cytosol)
   Genes: contig00001_595
Subsystem: arsenate detoxification II

1. Betaine-aldehyde dehydrogenase, EC 1.2.1.8
   Betaine aldehyde + H2O + NAD+ -> Glycine betaine + 2 H+ + NADH  (cytosol)
   Genes: contig00002_8
2. Glycine-cleavage complex, EC 1.4.4.2
   Glycine + H+ + Lipoylprotein S2X -> S Aminomethyldihydrolipoylprotein CH6NS2X + CO2  (cytosol)
   Genes: contig00001_720
Subsystem: Glycine, serine and threonine metabolism

1. Catalase, EC 1.11.1.21, 1.11.1.6
   2 Hydrogen peroxide -> 2 H2O + O2  (cytosol)
   Genes: contig00002_786 or contig00002_827 or contig00003_7
2. Superoxide dismutase, EC 1.15.1.1
   2 H+ + 2 Superoxide anion -> Hydrogen peroxide + O2  (cytosol)
   Genes: contig00001_672 or (contig00001_1061 and contig00001_1068)
Subsystem: ROS Detoxification

1. Celluase
   Cellulose (n=6 repeating units) + 2 H2O -> 3 Cellobiose  (cytosol)
Subsystem: Cellulose Metabolism

1. Choline dehydrogenase  FAD dependent, EC 1.1.99.1
   Choline + FAD -> Betaine aldehyde + FADH2  (cytosol)
   Genes: contig00002_7
Subsystem: Other function

1. Cyanide sulfurtransferase, EC 2.8.1.1
   Hydrogen cyanide + Thiosulfate -> H+ + Sulfite + Thiocyanate  (cytosol)
   Genes: contig00001_721
2. 3-Mercaptopyruvate:Cyanide Sulfurtransferase
   Mercaptopyruvate + Sulfite -> Pyruvate + Thiosulfate  (cytosol)
Subsystem: Sulfite metabolism

1. Menaquinone cytochrome oxidoreductase (periplasmic) 3 proton translocated / 2e-
   2 Ferricytochrome c [cytosol] + H+ [cytosol] + Menaquinol 8 [cytosol] -> 2 Ferrocytochrome C [cytosol] + 3 H+ [periplasm] + Menaquinone 8 [cytosol]
   Genes: contig00003_159
2. Menaquinone:FAD oxidoreductase
   FADH2 + Menaquinone 8 -> FAD + Menaquinol 8  (cytosol)
   Genes: contig00001_246 or (contig00001_247 and contig00002_643)
Subsystem: Energy Metabolism

1. D amino acid oxidase, EC 1.4.3.19, 1.4.3.3
   D-Alanine + H2O + O2 -> Hydrogen peroxide + Ammonium + Pyruvate  (cytosol)
   Genes: contig00003_290
Subsystem: Other Amino Acid Metabolism

1. DCPDPS
   Farnesyl diphosphate + 7 Isopentenyl diphosphate -> (E,E,E,E,E,E,E,Z,Z) Decaprenyl diphosphate + 7 Diphosphate  (cytosol)
2. UDPDPS2
   (E,E,E,E,E,E,E,Z,Z) Decaprenyl diphosphate + Isopentenyl diphosphate + H+ -> Diphosphate + Undecaprenyl diphosphate  (cytosol)
Subsystem: Polyprenyl Metabolism

1. 2-dehydro-3-deoxy-D-gluconate transport via proton symport, reversible
   2-Dehydro-3-deoxy-D-gluconate [extracellular space] + H+ [extracellular space] -> 2-Dehydro-3-deoxy-D-gluconate [cytosol] + H+ [cytosol]
   Genes: contig00001_970
2. D sorbitol transport in via proton symport
   H+ [extracellular space] + D-Sorbitol [extracellular space] -> H+ [cytosol] + D-Sorbitol [cytosol]
   Genes: contig00005_251
Subsystem: Secondary transporters

1. Dihydroneopterin aldolase
   Dihydroneopterin -> 2 Amino 4 hydroxy 6 hydroxymethyl 7 8 dihydropteridine + Glycolaldehyde  (cytosol)
   Genes: contig00007_55
Subsystem: Folate biosynthesis

1. GTP cyclohydrolase II
   GTP + 3 H2O -> 2 5 Diamino 6 hydroxy 4 5 phosphoribosylamino pyrimidine + Formate + 2 H+ + Diphosphate  (cytosol)
   Genes: contig00001_854
2. Diaminohydroxyphosphoribosylaminopyrimidine deaminase
   2 5 Diamino 6 hydroxy 4 5 phosphoribosylamino pyrimidine + H2O + H+ -> 5-Amino-6-(5'-phosphoribosylamino)uracil + Ammonium  (cytosol)
   Genes: contig00001_852
Subsystem: Riboflavin metabolism

1. DHR_1
   N-Carbamoyl-L-aspartate + H+ <-> (S)-Dihydroorotate + H2O  (cytosol)
Subsystem: Pyrimidine metabolism (De novo)

1. Ketoglutarate semialdehyde dehydrogenase
   2 5 Dioxopentanoate + H2O + NADP+ <-> 2-Oxoglutarate + 2 H+ + NADPH  (cytosol)
Subsystem: Alternate Carbon, Ascorbate and Aldarate Metabolism

1. D Fructose 1 phosphate D glyceraldehyde 3 phosphate lyase, EC 4.1.2.13
   D-Fructose 1-phosphate <-> Dihydroxyacetone phosphate + D-Glyceraldehyde  (cytosol)
   Genes: contig00002_637 or contig00002_881
2. D sorbitol dehydrogenase  D fructose producing, EC 1.1.1.14, 1.1.1.15
   NAD+ + D-Sorbitol -> D-Fructose + H+ + NADH  (cytosol)
   Genes: contig00005_252
Subsystem: Fructose and mannose metabolism

1. Formate dehydrogenase, EC 1.2.1.2
   Formate + NAD+ -> CO2 + NADH  (cytosol)
   Genes: (contig00001_1146 and contig00002_596) or (contig00001_445 and contig00002_596) or (contig00002_596 and contig00003_340)
Subsystem: Methane metabolism

1. Ferripyoverdine complex formation  P putida KT2440 specific
   Iron (Fe3+) + Pyoverdine P putida specific <-> Ferrypyoverdine P putida KT2440 specific  (extracellular space)
   Genes: none (spontaneous)
Subsystem: Iron uptake and metabolism

1. FRD5, EC 1.3.99.1
   Fumarate + Menaquinol 6 -> Menaquinone 6 + Succinate  (cytosol)
2. Pyruvate carboxylase, EC 6.4.1.1
   ATP + Bicarbonate + Pyruvate -> ADP + H+ + Oxaloacetate + Phosphate  (cytosol)
   Genes: contig00003_628 or contig00003_984 or contig00003_985
Subsystem: TCA cycle

1. Galactose 1 phosphate uridylyltransferase, EC 2.7.7.10, 2.7.7.64
   Alpha-D-Galactose 1-phosphate + H+ + UTP <-> Diphosphate + UDPgalactose  (cytosol)
   Genes: contig00002_741
2. Raffinose galactohydrolase, EC 3.2.1.22
   H2O + Raffinose -> D-Galactose + Sucrose  (cytosol)
   Genes: contig00001_1104
Subsystem: Galactose metabolism

1. Glycine cleavage complex, EC 2.1.2.10
   S Aminomethyldihydrolipoylprotein CH6NS2X + 5,6,7,8-Tetrahydrofolate -> Dihydrolipolprotein H2S2X + 5,10-Methylenetetrahydrofolate + Ammonium  (cytosol)
   Genes: contig00001_718
Subsystem: One carbon pool by folate

1. GDOCBIK
   Adenosyl cobinamide + GTP <-> Adenosyl cobinamide phosphate + GDP + H+  (cytosol)
Subsystem: Vitamin B12 and protoheme metabolism

1. D-glucarate transport via proton symport, reversible
   D-Glucarate [extracellular space] + H+ [extracellular space] -> D-Glucarate [cytosol] + H+ [cytosol]
   Genes: contig00004_81
Subsystem: Putative Transporters

1. Hydrolysis of glycylycine for uptake
   Glycylglycine + H2O -> 2 Glycine  (cytosol)
Subsystem: Alternate Carbon and Nitrogen source, Dipeptide Metabolism

1. Glyoxalase I; Ni-dependent, EC 4.4.1.5
   (R)-S-Lactoylglutathione <-> Reduced glutathione + Methylglyoxal  (cytosol)
   Genes: contig00002_760
Subsystem: Calvin cycle/Pentose phosphate pathway

1. Glutathione peroxidase, EC 1.11.1.9
   2 Reduced glutathione + Hydrogen peroxide -> Oxidized glutathione + 2 H2O  (extracellular space)
   Genes: contig00001_991
Subsystem: Glutathione metabolism

1. 3-hydroxyadipyl-CoA dehydrogenase
   (3S)-3-Hydroxyadipyl-CoA -> Hydrogen + 3-Oxoadipyl-CoA  (cytosol)
   Genes: contig00003_109
Subsystem: Phenylacetyl-CoA pathway

1. 2-hydroxyhepta-2,4-diene-1,7-dioate isomerase
   2-Hydroxyhepta-2-4-dienedioate <-> 2-Oxohept-3-ene-1,7-dioate  (cytosol)
   Genes: contig00003_194
2. 2-oxo-hept-3-ene-1,7-dioate hydratase, EC 4.2.1.-
   2-Oxohept-3-ene-1,7-dioate + H2O -> 2,4-Dihydroxyhept-2-enedioate  (cytosol)
Subsystem: Tyrosine metabolism

1. Hydroxymethylglutaryl CoA synthase, EC 2.3.3.10
   Acetoacetyl-CoA + Acetyl-CoA + H2O -> CoA + H+ + Hydroxymethylglutaryl CoA  (cytosol)
   Genes: contig00003_858
Subsystem: Cholesterol metabolism

1. Hydroxymethylglutaryl-CoA lyase, EC 4.1.3.4
   Hydroxymethylglutaryl CoA -> Acetoacetate + Acetyl-CoA  (cytosol)
   Genes: contig00003_983
Subsystem: Terpenoid backbone biosynthesis

1. 2-[hydroxy(phenyl)methyl]-succinyl-CoA dehydrogenase
   (Hydroxymethylphenyl)succinyl-CoA + NAD+ <-> H+ + NADH + O-Succinylbenzoyl-CoA  (cytosol)
   Genes: contig00003_549
Subsystem: Aromatic Compound degradation

1. Isocitrate transport inout via proton symport
   H+ [extracellular space] + Isocitrate [extracellular space] -> H+ [cytosol] + Isocitrate [cytosol]
   Genes: contig00005_111
Subsystem: ICIT transport

1. B-ketoacyl synthetase (palmitate, n-C16:0), EC 2.3.1.41, 2.3.1.85
   Acetyl-CoA + 20 H+ + 7 Malonyl CoA + 14 NADPH -> 7 CO2 + 8 CoA + 6 H2O + Hexadecanoate (n-C16:0) + 14 NADP+  (cytosol)
   Genes: (contig00003_255 and contig00003_295 and contig00003_733 and contig00003_734 and contig00004_246) or (contig00002_561 and contig00003_139 and contig00003_255 and contig00003_733 and contig00003_734 and contig00005_11)
Subsystem: Fatty acid elongation

1. Potassium transport out via proton antiport
   H+ [extracellular space] + Potassium [cytosol] -> H+ [cytosol] + Potassium [extracellular space]
   Genes: contig00002_66 or contig00002_67 or contig00002_68 or contig00002_69 or contig00002_71 or contig00002_72
Subsystem: Channel-type facilitator

1. LDH D1
   D-Lactate + Menaquinone 6 -> Menaquinol 6 + Pyruvate  (cytosol)
Subsystem: Respiratory chain

1. Manose epimerase
   D-Mannose <-> D-Glucose  (cytosol)
Subsystem: Alternate Carbon

1. METRR
   L-Methionine <-> D-Methionine  (cytosol)
Subsystem: Cysteine and methionine metabolism

1. Methylmalonate-semialdehyde dehydrogenase (malonic semialdehyde), EC 1.2.1.18, 1.2.1.27
   CoA + Malonate semialdehyde + NAD+ -> Acetyl-CoA + CO2 + NADH  (cytosol)
   Genes: contig00002_890
Subsystem: Inositol Metabolism

1. NAPRTase (rev), EC 2.4.2.11
   H+ + Nicotinate + 5-Phospho-alpha-D-ribose 1-diphosphate <-> Nicotinate D-ribonucleotide + Diphosphate  (cytosol)
   Genes: contig00002_81
Subsystem: Nicotinate and nicotinamide metabolism

1. Carbamoylputrescine transport via ABC system  periplasm
   N-Carbamoylputrescine [periplasm] + ATP [cytosol] + H2O [cytosol] -> N-Carbamoylputrescine [cytosol] + ADP [cytosol] + H+ [cytosol] + Phosphate [cytosol]
Subsystem: Transport, ABC system

1. Ammomnium proton dissociation
   H+ + Ammonia <-> Ammonium  (cytosol)
   Genes: none (spontaneous)
Subsystem: Other

1. Nucleoside-triphosphatase (ATP), EC 3.6.1.15, 3.6.1.3, 3.6.1.5, 3.6.1.8, 3.6.3.1, 3.6.3.10, 3.6.3.11, 3.6.3.12, 3.6.3.14, 3.6.3.15, 3.6.3.16, 3.6.3.17, 3.6.3.18, 3.6.3.19, 3.6.3.2, 3.6.3.20, 3.6.3.21, 3.6.3.22, 3.6.3.23, 3.6.3.24, 3.6.3.25, 3.6.3.26, 3.6.3.27, 3.6.3.28, 3.6.3.29, 3.6.3.3, 3.6.3.30, 3.6.3.31, 3.6.3.32, 3.6.3.33, 3.6.3.34, 3.6.3.35, 3.6.3.36, 3.6.3.37, 3.6.3.38, 3.6.3.39, 3.6.3.4, 3.6.3.40, 3.6.3.41, 3.6.3.42, 3.6.3.43, 3.6.3.44, 3.6.3.46, 3.6.3.47, 3.6.3.48, 3.6.3.49, 3.6.3.5, 3.6.3.50, 3.6.3.51, 3.6.3.52, 3.6.3.53, 3.6.3.54, 3.6.3.6, 3.6.3.7, 3.6.3.8, 3.6.3.9, 3.6.4.1, 3.6.4.10, 3.6.4.11, 3.6.4.12, 3.6.4.13, 3.6.4.2, 3.6.4.3, 3.6.4.4, 3.6.4.5, 3.6.4.6, 3.6.4.7, 3.6.4.8, 3.6.4.9
   ATP + H2O -> ADP + H+ + Phosphate  (cytosol)
   Genes: contig00001_627 or contig00003_722
2. ATP maintenance requirement, EC 3.6.1.15, 3.6.1.3, 3.6.1.5
   ATP + H2O -> ADP + H+ + Phosphate  (cytosol)
Subsystem: Biomass and maintenance functions

1. OPET decarboxylase
   5-Carboxy-2-oxohept-3-enedioate + H+ -> 2-Hydroxyhepta-2-4-dienedioate + CO2  (cytosol)
   Genes: contig00003_194
Subsystem: Aromatic Acid Breakdown

1. Oxalate decarboxylase, EC 4.1.1.2
   H+ + Oxalate -> CO2 + Formate  (cytosol)
   Genes: contig00001_1134 or contig00002_232
Subsystem: Photorespiration/Glyoxylate Degredation

1. Purine nucleoside phosphorylase, EC 2.4.2.1
   Phosphate + N Ribosylnicotinamide <-> H+ + Nicotinamide + Alpha-D-Ribose 1-phosphate  (cytosol)
   Genes: contig00001_1036 or contig00001_831
Subsystem: NAD Metabolism

1. Pseudouridylate synthase
   Alpha-D-Ribose 5-phosphate + Uracil -> H2O + Pseudouridine 5 phosphate  (cytosol)
   Genes: contig00003_690
Subsystem: Translation

1. Raffinose hydrolyzing enzyme, EC 3.2.1.26
   H2O + Raffinose -> D-Fructose + Melibiose  (cytosol)
   Genes: contig00002_726
Subsystem: Raffinose Metabolism

1. D-ribulokinase (D-ribulose), EC 2.7.1.16, 2.7.1.47
   ATP + D-Ribulose -> ADP + H+ + D-Ribulose 5-phosphate  (cytosol)
   Genes: contig00001_220
Subsystem: Pentose and glucuronate interconversions

1. Hydrogen peroxide reductase (thioredoxin), EC 1.11.1.15, 1.11.1.16
   Hydrogen peroxide + Reduced thioredoxin -> 2 H2O + Oxidized thioredoxin  (cytosol)
   Genes: contig00003_563 or contig00005_4 or (contig00001_249 and contig00005_4) or (contig00003_563 and contig00004_300)
Subsystem: Cofactor and Prosthetic Group Metabolism

1. Thiaminase, EC 3.5.99.2
   H2O + Thiamin -> 4-Amino-5-hydroxymethyl-2-methylpyrimidine + 4-Methyl-5-(2-hydroxyethyl)-thiazole + H+  (cytosol)
   Genes: contig00003_288
Subsystem: Thiamine metabolism

1. Tryptophan transaminase, EC 2.6.1.27
   2-Oxoglutarate + L-Tryptophan <-> L-Glutamate + Indolepyruvate  (cytosol)
   Genes: contig00003_207 or contig00003_82
Subsystem: Tryptophan metabolism

1. UDP-N-acetyl-D-glucosamine 2-epimerase (Hydrolysis), EC 3.2.1.183, 5.1.3.14, 5.1.3.7
   H2O + UDP-N-acetyl-D-glucosamine <-> N-Acetyl-D-mannosamine + H+ + UDP  (cytosol)
   Genes: contig00002_483
Subsystem: Aminosugar metabolism

1. Urease, EC 3.5.1.5
   H2O + 2 H+ + Urea -> CO2 + 2 Ammonium  (cytosol)
   Genes: contig00002_587 and contig00002_588 and contig00002_589
Subsystem: UREA CYCLE